A KEGG organism pathway
Organism: Plantactinospora sp. BB1 (Prokaryotes > Bacteria > Actinomycetota > Plantactinospora)
Projected from a reference pathway through KEGG orthologs, so not all of it need apply to this organism.

Reaction sequence 1
1. Nitrate => Nitrite. Nitrite + Acceptor + H2O <=> Nitrate + Reduced acceptor (R00798, EC 1.7.99.-). Catalysed by assimilatory nitrate reductase electron transfer subunit: C6W10_24340; assimilatory nitrate reductase catalytic subunit: C6W10_24335.
2. Nitrite => Ammonia. Ammonia + 3 NAD+ + 2 H2O <=> Nitrite + 3 NADH + 3 H+ (R00787, EC 1.7.1.15). Catalysed by nitrite reductase (NADH) large subunit: C6W10_24350; nitrite reductase (NADH) small subunit: nirD (C6W10_24355).

The pathway described above: Nitrogen cycle - Plantactinospora sp. BB1
KEGG pathway plat01310
Class: Pathway map
